Propanoate metabolism in Coprobacillus cateniformis
Subsystem of 100884.0 (lanl/friendlyNets), a genome-scale metabolic model of Coprobacillus cateniformis. It holds 5 reactions and 8 genes.
The model file names no subsystems; reactions are grouped by the subsystem or pathway that their identifiers have in BiGG, VMH, KEGG or MetaCyc, so a group may be only a fragment of its pathway.

reaction | equation | compartment | EC | gene rule | PMID
propanoyl-CoA:formate C-propanoyltransferase | CoA + 2-Oxobutyrate <-> Propionyl-CoA + Formate | cytosol | 2.3.1.-, 2.3.1.54 | EFW05653.1 or EFW03679.1 or EFW05801.1 | -
glycerone-phosphate phosphate-lyase (methylglyoxal-forming) | Glycerone-phosphate -> 2-Oxopropanal + Phosphate | cytosol | 4.2.3.3 | EFW05550.1 | -
aldose reductase (methylglyoxal) | NADPH + H+ + 2-Oxopropanal <-> Acetol + NADP | cytosol | 1.1.1.- | EFW06721.1 or EFW04060.1 | -
Propane-1,3-diol:NAD+ 1-oxidoreductase | Propanal + NADH + H+ <-> Optal + NAD | cytosol | 1.1.1.1, 1.1.1.202 | EFW05629.1 or EFW03777.1 | -
2-oxobutanoate:ferredoxin 2-oxidoreductase (CoA-propanoylating) | CoA + 2-Oxobutyrate + 2 Oxidizedferredoxin -> CO2 + H+ + Propionyl-CoA + 2 Reducedferredoxin | cytosol | 1.2.7.1, 1.2.7.2 | - | -

Genes: EFW05653.1, EFW03679.1, EFW05801.1, EFW05550.1, EFW06721.1, EFW04060.1, EFW05629.1, EFW03777.1